A KEGG organism pathway
Organism: Actinomyces graevenitzii (Prokaryotes > Bacteria > Actinomycetota > Actinomyces)
The steps and any description are KEGG's general ones. This genome's genes are matched to them by orthology.

[Reaction sequence 1]
1. D-Fructose 6-phosphate + D-Glyceraldehyde 3-phosphate <=> D-Erythrose 4-phosphate + D-Xylulose 5-phosphate (R01067, EC 2.2.1.1). Catalysed by transketolase: tkt (M3I41_01690).
2. D-Erythrose 4-phosphate + D-Fructose 6-phosphate <=> Sedoheptulose 7-phosphate + D-Glyceraldehyde 3-phosphate. Sedoheptulose 7-phosphate + D-Glyceraldehyde 3-phosphate <=> D-Erythrose 4-phosphate + D-Fructose 6-phosphate (R08575, EC 2.2.1.2). Catalysed by transaldolase: M3I41_07305.
3. Sedoheptulose 7-phosphate + D-Glyceraldehyde 3-phosphate <=> D-Ribose 5-phosphate + D-Xylulose 5-phosphate (R01641, EC 2.2.1.1). Catalysed by transketolase: tkt.
4. D-Xylulose 5-phosphate <=> D-Ribulose 5-phosphate. D-Ribulose 5-phosphate <=> D-Xylulose 5-phosphate (R01529, EC 5.1.3.1). Catalysed by ribulose-phosphate 3-epimerase: rpe (M3I41_04415).
5. D-Ribulose 5-phosphate <=> D-Ribose 5-phosphate. D-Ribose 5-phosphate <=> D-Ribulose 5-phosphate (R01056, EC 5.3.1.6). Catalysed by ribose 5-phosphate isomerase B: M3I41_01670, M3I41_03375.

[Reaction sequence 2]
1. Acetyl-CoA <=> Acetyl phosphate. Acetyl-CoA + Orthophosphate <=> CoA + Acetyl phosphate (R00230, EC 2.3.1.8). Catalysed by phosphate acetyltransferase: pta (M3I41_07350).
2. Acetyl phosphate <=> Acetate. ATP + Acetate <=> ADP + Acetyl phosphate (R00315, EC 2.7.2.1). Catalysed by acetate kinase: M3I41_07355.

[Reaction sequence 3 (genes listed for only part of it)]
1. CO2 + D-Ribulose 1,5-bisphosphate <=> 3-Phospho-D-glycerate. Reaction R00024. No gene is listed for this step.
2. 3-Phospho-D-glycerate <=> 3-Phospho-D-glyceroyl phosphate. ATP + 3-Phospho-D-glycerate <=> ADP + 3-Phospho-D-glyceroyl phosphate (R01512, EC 2.7.2.3). Catalysed by phosphoglycerate kinase: M3I41_04705.
3. 3-Phospho-D-glyceroyl phosphate <=> D-Glyceraldehyde 3-phosphate. D-Glyceraldehyde 3-phosphate + Orthophosphate + NAD+ <=> 3-Phospho-D-glyceroyl phosphate + NADH + H+ (R01061, EC 1.2.1.12). Catalysed by glyceraldehyde 3-phosphate dehydrogenase (phosphorylating): gap (M3I41_04710).
4. D-Glyceraldehyde 3-phosphate <=> Glycerone phosphate (R01015, EC 5.3.1.1). Catalysed by triosephosphate isomerase (TIM): tpiA (M3I41_04700).
5. D-Glyceraldehyde 3-phosphate + Glycerone phosphate <=> D-Fructose 1,6-bisphosphate. D-Fructose 1,6-bisphosphate <=> Glycerone phosphate + D-Glyceraldehyde 3-phosphate (R01068, EC 4.1.2.13). Catalysed by fructose-bisphosphate aldolase, class II: fbaA (M3I41_01025).
6. D-Fructose 1,6-bisphosphate <=> D-Fructose 6-phosphate. Reaction R00762. No gene is listed for this step.
7. D-Fructose 6-phosphate + D-Glyceraldehyde 3-phosphate <=> D-Erythrose 4-phosphate + D-Xylulose 5-phosphate. Reaction R01067 (tkt), as in step 1 of reaction sequence 1.
8. D-Erythrose 4-phosphate + Glycerone phosphate <=> Sedoheptulose 1,7-bisphosphate. Sedoheptulose 1,7-bisphosphate <=> Glycerone phosphate + D-Erythrose 4-phosphate (R01829, EC 4.1.2.13). Catalysed by fructose-bisphosphate aldolase, class II: fbaA.
9. From the product of step 7: D-Erythrose 4-phosphate + D-Fructose 6-phosphate <=> Sedoheptulose 7-phosphate + D-Glyceraldehyde 3-phosphate. Reaction R08575 (M3I41_07305), as in step 2 of reaction sequence 1.
10. From the product of step 8: Sedoheptulose 1,7-bisphosphate <=> Sedoheptulose 7-phosphate. Reaction R01845. No gene is listed for this step.
11. Sedoheptulose 7-phosphate + D-Glyceraldehyde 3-phosphate <=> D-Ribose 5-phosphate + D-Xylulose 5-phosphate. Reaction R01641 (tkt), as in step 3 of reaction sequence 1.
12. D-Ribose 5-phosphate <=> D-Ribulose 5-phosphate. Reaction R01056 (M3I41_01670, M3I41_03375), as in step 5 of reaction sequence 1.
13. From the product of step 11: D-Xylulose 5-phosphate <=> D-Ribulose 5-phosphate. Reaction R01529 (rpe), as in step 4 of reaction sequence 1.
14. D-Ribulose 5-phosphate <=> D-Ribulose 1,5-bisphosphate. Reaction R01523. No gene is listed for this step.

[Reaction sequence 4 (genes listed for only part of it)]
1. beta-D-Glucose 6-phosphate <=> D-Glucono-1,5-lactone 6-phosphate. Reaction R02736 or R10907. No gene is listed for this step.
2. D-Glucono-1,5-lactone 6-phosphate <=> 6-Phospho-D-gluconate. Reaction R02035. No gene is listed for this step.
3. 6-Phospho-D-gluconate <=> D-Ribulose 5-phosphate. Reaction R01528 or R10221. No gene is listed for this step.
4. D-Ribulose 5-phosphate <=> D-Xylulose 5-phosphate. Reaction R01529 (rpe), as in step 4 of reaction sequence 1.
5. From the product of step 3: D-Ribulose 5-phosphate <=> D-Ribose 5-phosphate. Reaction R01056 (M3I41_01670, M3I41_03375), as in step 5 of reaction sequence 1.
6. D-Ribose 5-phosphate + D-Xylulose 5-phosphate <=> Sedoheptulose 7-phosphate + D-Glyceraldehyde 3-phosphate. Reaction R01641 (tkt), as in step 3 of reaction sequence 1.
7. Sedoheptulose 7-phosphate + D-Glyceraldehyde 3-phosphate <=> D-Erythrose 4-phosphate + D-Fructose 6-phosphate. Reaction R08575 (M3I41_07305), as in step 2 of reaction sequence 1.
8. D-Erythrose 4-phosphate + D-Xylulose 5-phosphate <=> D-Fructose 6-phosphate + D-Glyceraldehyde 3-phosphate. Reaction R01067 (tkt), as in step 1 of reaction sequence 1.
9. D-Fructose 6-phosphate <=> alpha-D-Glucose 6-phosphate. alpha-D-Glucose 6-phosphate <=> D-Fructose 6-phosphate (R13199, EC 5.3.1.9). Catalysed by glucose-6-phosphate isomerase: pgi (M3I41_08780).
10. alpha-D-Glucose 6-phosphate <=> beta-D-Glucose 6-phosphate (R02739, EC 5.3.1.9). Catalysed by glucose-6-phosphate isomerase: pgi.

[Further reactions]
- Acetyl-CoA <=> Malonyl-CoA. ATP + Acetyl-CoA + HCO3- <=> ADP + Orthophosphate + Malonyl-CoA (R00742, EC 6.4.1.2). Catalysed by acetyl-CoA/propionyl-CoA/long-chain acyl-CoA carboxylase, biotin carboxylase, biotin carboxyl carrier protein: M3I41_04420.
- Propanoyl-CoA <=> (S)-Methylmalonyl-CoA. ATP + Propanoyl-CoA + HCO3- <=> ADP + Orthophosphate + (S)-Methylmalonyl-CoA (R01859, EC 6.4.1.3). Catalysed by propionyl-CoA carboxylase beta subunit: M3I41_04425; acetyl-CoA/propionyl-CoA/long-chain acyl-CoA carboxylase, biotin carboxylase, biotin carboxyl carrier protein: M3I41_04420.
- Succinate <=> Fumarate. Quinone + Succinate <=> Hydroquinone + Fumarate (R02164, EC 1.3.5.1). Catalysed by succinate dehydrogenase flavoprotein subunit: M3I41_07425; succinate dehydrogenase iron-sulfur subunit: M3I41_07420; succinate dehydrogenase cytochrome b subunit: M3I41_07430.
- Fumarate <=> (S)-Malate. (S)-Malate <=> Fumarate + H2O (R01082, EC 4.2.1.2). Catalysed by fumarate hydratase, class II: fumC (M3I41_03315).
- Pyruvate <=> Phosphoenolpyruvate. ATP + Pyruvate + Orthophosphate <=> AMP + Phosphoenolpyruvate + Diphosphate (R00206, EC 2.7.9.1). Catalysed by pyruvate, orthophosphate dikinase: ppdK (M3I41_07850).
- Oxaloacetate <=> (S)-Malate. (S)-Malate + NAD+ <=> Oxaloacetate + NADH + H+ (R00342, EC 1.1.1.37). Catalysed by malate dehydrogenase: M3I41_03070.
- Succinate <=> Succinyl-CoA. ATP + Succinate + CoA <=> ADP + Orthophosphate + Succinyl-CoA (R00405, EC 6.2.1.5). Catalysed by succinyl-CoA synthetase alpha subunit: sucD (M3I41_03025); succinyl-CoA synthetase beta subunit: sucC (M3I41_03020).
- 2-Oxoglutarate <=> L-Glutamate. L-Glutamate + NADP+ + H2O <=> 2-Oxoglutarate + Ammonia + NADPH + H+ (R00248, EC 1.4.1.4). Catalysed by glutamate dehydrogenase (NADP+): gdhA (M3I41_01230).
- Glycine <=> L-Serine. 5,10-Methylenetetrahydrofolate + Glycine + H2O <=> Tetrahydrofolate + L-Serine (R00945, EC 2.1.2.1). Catalysed by glycine hydroxymethyltransferase: M3I41_06970.
- 2-Phospho-D-glycerate <=> Phosphoenolpyruvate. 2-Phospho-D-glycerate <=> Phosphoenolpyruvate + H2O (R00658, EC 4.2.1.11). Catalysed by enolase 1/2/3: eno (M3I41_08120).
- Formate + Tetrahydrofolate <=> 10-Formyltetrahydrofolate. Tetrahydrofolate + Formate + ATP <=> ADP + Orthophosphate + 10-Formyltetrahydrofolate (R00943, EC 6.3.4.3). Catalysed by formate--tetrahydrofolate ligase: M3I41_05210.
- 10-Formyltetrahydrofolate <=> 5,10-Methenyltetrahydrofolate. 5,10-Methenyltetrahydrofolate + H2O <=> 10-Formyltetrahydrofolate + H+ (R01655, EC 3.5.4.9). Catalysed by methylenetetrahydrofolate dehydrogenase (NADP+) / methenyltetrahydrofolate cyclohydrolase: M3I41_06965.
- 5,10-Methenyltetrahydrofolate <=> 5,10-Methylenetetrahydrofolate. 5,10-Methylenetetrahydrofolate + NADP+ <=> 5,10-Methenyltetrahydrofolate + NADPH (R01220, EC 1.5.1.5). Catalysed by methylenetetrahydrofolate dehydrogenase (NADP+) / methenyltetrahydrofolate cyclohydrolase: M3I41_06965.
- 5,10-Methylenetetrahydrofolate <=> 5-Methyltetrahydrofolate. 5-Methyltetrahydrofolate + NAD+ <=> 5,10-Methylenetetrahydrofolate + NADH + H+ (R07168, EC 1.5.1.54). Catalysed by methylenetetrahydrofolate reductase (NADH): M3I41_01470.
- (2R)-3-Sulfolactate <=> 3-Sulfopyruvate. (2R)-3-Sulfolactate + NAD+ <=> 3-Sulfopyruvate + NADH + H+ (R07136, EC 1.1.1.37). Catalysed by malate dehydrogenase: M3I41_03070.
- L-Aspartate <=> 4-Phospho-L-aspartate. ATP + L-Aspartate <=> ADP + 4-Phospho-L-aspartate (R00480, EC 2.7.2.4). Catalysed by aspartate kinase: M3I41_08490.
- 4-Phospho-L-aspartate <=> L-Aspartate 4-semialdehyde. L-Aspartate 4-semialdehyde + Orthophosphate + NADP+ <=> 4-Phospho-L-aspartate + NADPH + H+ (R02291, EC 1.2.1.11). Catalysed by aspartate-semialdehyde dehydrogenase: M3I41_08485.
- L-Ribulose 5-phosphate <=> D-Xylulose 5-phosphate (R05850, EC 5.1.3.4). Catalysed by L-ribulose-5-phosphate 4-epimerase: M3I41_01400.
- 3-Oxopropanoate <=> Acetyl-CoA. 3-Oxopropanoate + CoA + NAD+ <=> Acetyl-CoA + CO2 + NADH + H+ (R00705, EC 1.2.1.18, 1.2.1.27). Catalysed by malonate-semialdehyde dehydrogenase (acetylating) / methylmalonate-semialdehyde dehydrogenase: M3I41_07275.
- 3-Oxopropanoate <=> Acetyl-CoA. 3-Oxopropanoate + CoA + NADP+ <=> Acetyl-CoA + CO2 + NADPH + H+ (R00706, EC 1.2.1.18). Catalysed by malonate-semialdehyde dehydrogenase (acetylating) / methylmalonate-semialdehyde dehydrogenase: M3I41_07275.
- D-Fructose 6-phosphate <=> D-Fructose 1,6-bisphosphate. ATP + D-Fructose 6-phosphate <=> ADP + D-Fructose 1,6-bisphosphate (R00756, EC 2.7.1.11). Catalysed by 6-phosphofructokinase 1: M3I41_03015; ATP-dependent phosphofructokinase / diphosphate-dependent phosphofructokinase: M3I41_04505.
- Nitrite <=> Nitric oxide. Nitric oxide + H2O + Ferricytochrome c <=> Nitrite + Ferrocytochrome c + H+ (R00783, EC 1.7.2.1). Catalysed by nitrite reductase (NO-forming): M3I41_02875.
- Nitrite <=> Nitric oxide. Nitric oxide + H2O + Oxidized azurin <=> Nitrite + Reduced azurin + H+ (R00785, EC 1.7.2.1). Catalysed by nitrite reductase (NO-forming): M3I41_02875.
- Pyruvate <=> Phosphoenolpyruvate. ATP + Pyruvate <=> ADP + Phosphoenolpyruvate (R00200, EC 2.7.1.40). Catalysed by pyruvate kinase: pyk (M3I41_03850).
- Pyruvate <=> Acetyl-CoA. Pyruvate + CoA + NAD+ <=> Acetyl-CoA + CO2 + NADH + H+ (R00209, EC 1.2.1.104). Catalysed by pyruvate dehydrogenase E1 component: aceE (M3I41_06395); dihydrolipoyl dehydrogenase: lpdA (M3I41_04795); pyruvate dehydrogenase E2 component (dihydrolipoyllysine-residue acetyltransferase): sucB (M3I41_04800).
- Pyruvate <=> Acetyl-CoA. Acetyl-CoA + Formate <=> CoA + Pyruvate (R00212, EC 2.3.1.54). Catalysed by formate C-acetyltransferase: pflB (M3I41_04770).
- Oxaloacetate <=> Phosphoenolpyruvate. GTP + Oxaloacetate <=> GDP + Phosphoenolpyruvate + CO2 (R00431, EC 4.1.1.32). Catalysed by phosphoenolpyruvate carboxykinase (GTP): M3I41_01165.
- Oxaloacetate <=> Phosphoenolpyruvate. ITP + Oxaloacetate <=> IDP + Phosphoenolpyruvate + CO2 (R00726, EC 4.1.1.32). Catalysed by phosphoenolpyruvate carboxykinase (GTP): M3I41_01165.
- 2-Oxoglutarate <=> Succinyl-CoA. 2-Oxoglutarate + CoA + NAD+ <=> Succinyl-CoA + CO2 + NADH + H+ (R08549, EC 1.2.1.105). Catalysed by dihydrolipoyl dehydrogenase: lpdA; multifunctional 2-oxoglutarate metabolism enzyme: M3I41_02915.
- L-Glutamate <=> L-Glutamyl-tRNA(Glu). tRNA(Glu) + L-Glutamate + ATP <=> L-Glutamyl-tRNA(Glu) + Diphosphate + AMP (R05578, EC 6.1.1.17). Catalysed by glutamyl-tRNA synthetase: gltX (M3I41_06025).
- (S)-4-Amino-5-oxopentanoate <=> 5-Aminolevulinate. 5-Aminolevulinate <=> (S)-4-Amino-5-oxopentanoate (R02272, EC 5.4.3.8). Catalysed by glutamate-1-semialdehyde 2,1-aminomutase: M3I41_00735.
- 5-Aminolevulinate <=> Porphobilinogen. 2 5-Aminolevulinate <=> Porphobilinogen + 2 H2O (R00036, EC 4.2.1.24). Catalysed by porphobilinogen synthase: hemB (M3I41_00740).
- Porphobilinogen <=> Hydroxymethylbilane. 4 Porphobilinogen + H2O <=> Hydroxymethylbilane + 4 Ammonia (R00084, EC 2.5.1.61). Catalysed by hydroxymethylbilane synthase: hemC (M3I41_00750).
- D-Fructose 6-phosphate <=> D-Fructose 1,6-bisphosphate. Diphosphate + D-Fructose 6-phosphate <=> Orthophosphate + D-Fructose 1,6-bisphosphate (R00764, EC 2.7.1.90). Catalysed by diphosphate-dependent phosphofructokinase: M3I41_03720; ATP-dependent phosphofructokinase / diphosphate-dependent phosphofructokinase: M3I41_04505.
- D-Ribose 5-phosphate <=> 5-Phospho-alpha-D-ribose 1-diphosphate. ATP + D-Ribose 5-phosphate <=> AMP + 5-Phospho-alpha-D-ribose 1-diphosphate (R01049, EC 2.7.6.1). Catalysed by ribose-phosphate pyrophosphokinase: M3I41_08215.
- L-Serine <=> O-Acetyl-L-serine. L-Serine + Acetyl-CoA <=> O-Acetyl-L-serine + CoA (R00586, EC 2.3.1.30). Catalysed by serine O-acetyltransferase: cysE (M3I41_03390).
- Hydrogen sulfide + O-Acetyl-L-serine <=> Acetate + L-Cysteine. O-Acetyl-L-serine + Hydrogen sulfide <=> L-Cysteine + Acetate (R00897, EC 2.5.1.47). Catalysed by cysteine synthase: cysK (M3I41_03395).
- L-Serine <=> 5,10-Methylenetetrahydromethanopterin. L-Serine + 5,6,7,8-Tetrahydromethanopterin <=> 5,10-Methylenetetrahydromethanopterin + Glycine + H2O (R09099, EC 2.1.2.1). Catalysed by glycine hydroxymethyltransferase: M3I41_06970.
- 2-Phospho-D-glycerate <=> 3-Phospho-D-glycerate (R01518, EC 5.4.2.11). Catalysed by 2,3-bisphosphoglycerate-dependent phosphoglycerate mutase: M3I41_08835.
- alpha-D-Glucose 6-phosphate <=> beta-D-Fructose 6-phosphate (R02740, EC 5.3.1.9). Catalysed by glucose-6-phosphate isomerase: pgi.
- L-Aspartate 4-semialdehyde <=> (2S,4S)-4-Hydroxy-2,3,4,5-tetrahydrodipicolinate. L-Aspartate 4-semialdehyde + Pyruvate <=> (2S,4S)-4-Hydroxy-2,3,4,5-tetrahydrodipicolinate + H2O (R10147, EC 4.3.3.7). Catalysed by 4-hydroxy-tetrahydrodipicolinate synthase: M3I41_06160.
- Ammonia <=> L-Glutamine. ATP + L-Glutamate + Ammonia <=> ADP + Orthophosphate + L-Glutamine (R00253, EC 6.3.1.2). Catalysed by glutamine synthetase: M3I41_02135, glnA (M3I41_04840), M3I41_05075.
- O-Succinyl-L-homoserine + Hydrogen sulfide <=> L-Homocysteine + Succinate (R01288, EC 2.5.1.48). Catalysed by cystathionine gamma-synthase: M3I41_00710.
- Carbamoyl phosphate <=> Ammonia + CO2. ATP + Ammonia + HCO3- <=> ADP + Carbamoyl phosphate + H2O (R00150, EC 2.7.2.2). Catalysed by carbamate kinase: arcC (M3I41_06895).
- D-Glucose 1-phosphate <=> UDP-glucose. UTP + D-Glucose 1-phosphate <=> Diphosphate + UDP-glucose (R00289, EC 2.7.7.9). Catalysed by UTP--glucose-1-phosphate uridylyltransferase: M3I41_04115.
- D-Fructose 1-phosphate <=> Glycerone phosphate. D-Fructose 1-phosphate <=> Glycerone phosphate + D-Glyceraldehyde (R02568, EC 4.1.2.13). Catalysed by fructose-bisphosphate aldolase, class II: fbaA.
- beta-D-Glucose <=> beta-D-Glucose 6-phosphate. ATP + beta-D-Glucose <=> ADP + beta-D-Glucose 6-phosphate (R01600, EC 2.7.1.2). Catalysed by glucokinase: M3I41_06155.
- beta-D-Glucose <=> beta-D-Glucose 6-phosphate. Polyphosphate + beta-D-Glucose <=> Polyphosphate + beta-D-Glucose 6-phosphate (R02187, EC 2.7.1.63). Catalysed by polyphosphate glucokinase: M3I41_05090, M3I41_07495.
- alpha-D-Glucose <=> alpha-D-Glucose 6-phosphate. ATP + alpha-D-Glucose <=> ADP + alpha-D-Glucose 6-phosphate (R01786, EC 2.7.1.2). Catalysed by glucokinase: M3I41_06155.
- alpha-D-Glucose <=> alpha-D-Glucose 6-phosphate. Polyphosphate + alpha-D-Glucose <=> Polyphosphate + alpha-D-Glucose 6-phosphate (R02189, EC 2.7.1.63). Catalysed by polyphosphate glucokinase: M3I41_05090, M3I41_07495.
- D-Glucose 1-phosphate <=> alpha-D-Glucose 6-phosphate (R00959, EC 5.4.2.2). Catalysed by phosphoglucomutase: pgm (M3I41_00435).
- myo-Inositol <=> 2,4,6/3,5-Pentahydroxycyclohexanone. myo-Inositol + NAD+ <=> 2,4,6/3,5-Pentahydroxycyclohexanone + NADH + H+ (R01183, EC 1.1.1.18). Catalysed by myo-inositol 2-dehydrogenase / D-chiro-inositol 1-dehydrogenase: iolG (M3I41_07310).
- 2,4,6/3,5-Pentahydroxycyclohexanone <=> 3D-3,5/4-Trihydroxycyclohexane-1,2-dione. 2,4,6/3,5-Pentahydroxycyclohexanone <=> 3D-3,5/4-Trihydroxycyclohexane-1,2-dione + H2O (R02782, EC 4.2.1.44). Catalysed by inosose dehydratase: iolE (M3I41_07340).
- 3D-3,5/4-Trihydroxycyclohexane-1,2-dione <=> 5-Deoxy-D-glucuronate. 3D-3,5/4-Trihydroxycyclohexane-1,2-dione + H2O <=> 5-Deoxy-D-glucuronate (R08603, EC 3.7.1.22). Catalysed by 3D-(3,5/4)-trihydroxycyclohexane-1,2-dione acylhydrolase (decyclizing): iolD (M3I41_07280).
- 5-Deoxy-D-glucuronate <=> 2-Deoxy-5-keto-D-gluconic acid (R08503, EC 5.3.1.30). Catalysed by 5-deoxy-glucuronate isomerase: iolB (M3I41_07285).
- 2-Deoxy-5-keto-D-gluconic acid <=> 2-Deoxy-5-keto-D-gluconic acid 6-phosphate. 2-Deoxy-5-keto-D-gluconic acid + ATP <=> 2-Deoxy-5-keto-D-gluconic acid 6-phosphate + ADP (R05661, EC 2.7.1.92). Catalysed by 5-dehydro-2-deoxygluconokinase: iolC (M3I41_07295).
- Benzoyl phosphate <=> Benzoate. Benzoyl phosphate + H2O <=> Benzoate + Orthophosphate (R01421, EC 3.6.1.7). Catalysed by acylphosphatase: M3I41_06955.
- L-Homoserine <=> O-Phospho-L-homoserine. ATP + L-Homoserine <=> ADP + O-Phospho-L-homoserine (R01771, EC 2.7.1.39). Catalysed by homoserine kinase: thrB (M3I41_02985).
- O-Phospho-L-homoserine <=> L-Threonine. O-Phospho-L-homoserine + H2O <=> L-Threonine + Orthophosphate (R01466, EC 4.2.3.1). Catalysed by threonine synthase: thrC (M3I41_02980).
- L-Homoserine <=> L-Aspartate 4-semialdehyde. L-Homoserine + NAD+ <=> L-Aspartate 4-semialdehyde + NADH + H+ (R01773, EC 1.1.1.3). Catalysed by homoserine dehydrogenase: M3I41_02975.
- L-Homoserine <=> L-Aspartate 4-semialdehyde. L-Homoserine + NADP+ <=> L-Aspartate 4-semialdehyde + NADPH + H+ (R01775, EC 1.1.1.3). Catalysed by homoserine dehydrogenase: M3I41_02975.
- L-Homoserine <=> O-Succinyl-L-homoserine. Succinyl-CoA + L-Homoserine <=> CoA + O-Succinyl-L-homoserine (R01777, EC 2.3.1.46). Catalysed by homoserine O-acetyltransferase/O-succinyltransferase: M3I41_02035.
- (S)-Lactate <=> Pyruvate. (S)-Lactate + NAD+ <=> Pyruvate + NADH + H+ (R00703, EC 1.1.1.27). Catalysed by L-lactate dehydrogenase: M3I41_05170.
- D-Allose 6-phosphate <=> D-Allulose 6-phosphate (R09030, EC 5.3.1.6). Catalysed by ribose 5-phosphate isomerase B: M3I41_01670, M3I41_03375.
- 1D-chiro-Inositol <=> 1-Keto-D-chiro-inositol. 1D-chiro-Inositol + NAD+ <=> 1-Keto-D-chiro-inositol + NADH + H+ (R09951, EC 1.1.1.369). Catalysed by myo-inositol 2-dehydrogenase / D-chiro-inositol 1-dehydrogenase: iolG.

Name of this pathway: Microbial metabolism in diverse environments - Actinomyces graevenitzii
KEGG pathway agh01120
Class: Pathway map

[Modules complete in this genome]
- Pentose phosphate pathway, non-oxidative phase, fructose-6P => ribose-5P (M00007)
- Phosphate acetyltransferase-acetate kinase pathway, acetyl-CoA => acetate (M00579)
